A KEGG organism pathway
Organism: Acinetobacter wanghuae (Prokaryotes > Bacteria > other Gammaproteobacteria > Acinetobacter) (part 5 of 6)
The steps and any description are KEGG's general ones. This genome's genes are matched to them by orthology.

[Further reactions]
- L-Arogenate <=> L-Phenylalanine. L-Arogenate <=> L-Phenylalanine + H2O + CO2 (R00691, EC 4.2.1.51). Catalysed by chorismate mutase / prephenate dehydratase: pheA.
- D-Glucose 1-phosphate <=> D-Glucose 6-phosphate (R08639, EC 5.4.2.2). Catalysed by phosphomannomutase / phosphoglucomutase: GFH30_03130.
- Hexadecanoic acid <=> Palmitoyl-CoA. ATP + Hexadecanoic acid + CoA <=> AMP + Palmitoyl-CoA + Diphosphate (R01280, EC 6.2.1.3). Catalysed by long-chain-fatty-acid---CoA ligase: GFH30_12305.
- Ubiquinone + NADH + H+ => Ubiquinol + NAD+. Ubiquinone + NADH + H+ + 4 H+ <=> Ubiquinol + NAD+ + 4 H+ (R11945, EC 7.1.1.2). Catalysed by NADH-quinone oxidoreductase subunit A: GFH30_10130; NADH-quinone oxidoreductase subunit B: GFH30_10125; NADH-quinone oxidoreductase subunit E: nuoE (GFH30_10115); NADH-quinone oxidoreductase subunit F: nuoF (GFH30_10110); NADH-quinone oxidoreductase subunit G: nuoG (GFH30_10105); NADH-quinone oxidoreductase subunit H: nuoH (GFH30_10100); NADH-quinone oxidoreductase subunit I: nuoI (GFH30_10095); NADH-quinone oxidoreductase subunit J: nuoJ (GFH30_10090); NADH-quinone oxidoreductase subunit K: nuoK (GFH30_10085); NADH-quinone oxidoreductase subunit L: nuoL (GFH30_10080); NADH-quinone oxidoreductase subunit M: nuoM (GFH30_10075); NADH-quinone oxidoreductase subunit N: nuoN (GFH30_10070); NADH-quinone oxidoreductase subunit C/D: nuoC (GFH30_10120).
- D-Ribose 5-phosphate <=> 5-Phospho-alpha-D-ribose 1-diphosphate. ATP + D-Ribose 5-phosphate <=> AMP + 5-Phospho-alpha-D-ribose 1-diphosphate (R01049, EC 2.7.6.1). Catalysed by ribose-phosphate pyrophosphokinase: prs (GFH30_09500).
- 2-Oxoadipate <=> Glutaryl-CoA. 2-Oxoadipate + CoA + NAD+ <=> Glutaryl-CoA + CO2 + NADH + H+ (R01933, EC 1.2.1.-). Catalysed by dihydrolipoyl dehydrogenase: lpdA, GFH30_10950; 2-oxoglutarate dehydrogenase E2 component (dihydrolipoamide succinyltransferase): odhB.
- Malonyl-[acyl-carrier protein] + Hexadecanoyl-[acp] <=> 3-Oxostearoyl-[acp]. Hexadecanoyl-[acp] + Malonyl-[acyl-carrier protein] <=> 3-Oxostearoyl-[acp] + Acyl-carrier protein + CO2 (R07762, EC 2.3.1.41). Catalysed by 3-oxoacyl-[acyl-carrier-protein] synthase I: GFH30_03025.
- 3-Oxostearoyl-[acp] <=> (3R)-3-Hydroxyoctadecanoyl-[acyl-carrier protein]. 3-Oxostearoyl-[acp] + NADPH + H+ <=> (3R)-3-Hydroxyoctadecanoyl-[acyl-carrier protein] + NADP+ (R07763, EC 1.1.1.100). Catalysed by 3-oxoacyl-[acyl-carrier protein] reductase: fabG, GFH30_07520.
- (3R)-3-Hydroxyoctadecanoyl-[acyl-carrier protein] <=> (2E)-Octadecenoyl-[acp]. (3R)-3-Hydroxyoctadecanoyl-[acyl-carrier protein] <=> (2E)-Octadecenoyl-[acp] + H2O (R07764, EC 2.3.1.-, 4.2.1.-). Catalysed by 3-hydroxyacyl-[acyl-carrier-protein] dehydratase: fabZ.
- (2E)-Octadecenoyl-[acp] <=> Octadecanoyl-[acyl-carrier protein]. (2E)-Octadecenoyl-[acp] + NADH + H+ <=> Octadecanoyl-[acyl-carrier protein] + NAD+ (R07765, EC 1.3.1.9). Catalysed by enoyl-[acyl-carrier protein] reductase I: GFH30_02195.
- Retinol <=> Retinal. Retinol + NAD+ <=> Retinal + NADH + H+ (R02124, EC 1.1.1.1). Catalysed by alcohol dehydrogenase: GFH30_07490, GFH30_09600; S-(hydroxymethyl)glutathione dehydrogenase / alcohol dehydrogenase: GFH30_06790.
- CoA <=> Acyl-carrier protein. CoA + Apo-[acyl-carrier protein] <=> Adenosine 3',5'-bisphosphate + Acyl-carrier protein (R01625, EC 2.7.8.-). Catalysed by 4'-phosphopantetheinyl transferase: GFH30_02350.
- Pantetheine 4'-phosphate <=> Dephospho-CoA. Dephospho-CoA + H2O <=> Pantetheine 4'-phosphate + AMP (R03036, EC 3.6.1.9). Catalysed by nucleoside triphosphate diphosphatase: mazG (GFH30_02360).
- Acetoacetyl-CoA <=> Acetoacetate. Succinyl-CoA + Acetoacetate <=> Succinate + Acetoacetyl-CoA (R00410, EC 2.8.3.5). Catalysed by 3-oxoacid CoA-transferase subunit A: GFH30_03385; 3-oxoacid CoA-transferase subunit B: GFH30_03380.
- (S)-3-Hydroxybutanoyl-CoA <=> (R)-3-Hydroxybutanoyl-CoA (R03276, EC 5.1.2.3). Catalysed by 3-hydroxyacyl-CoA dehydrogenase / enoyl-CoA hydratase / 3-hydroxybutyryl-CoA epimerase: GFH30_10405; 3-hydroxyacyl-CoA dehydrogenase / enoyl-CoA hydratase / 3-hydroxybutyryl-CoA epimerase / enoyl-CoA isomerase: fadB.
- Propanoyl-CoA <=> Propanoyl phosphate. Propanoyl-CoA + Orthophosphate <=> Propanoyl phosphate + CoA (R00921, EC 2.3.1.8). Catalysed by phosphate acetyltransferase: GFH30_02135.
- Propanoyl-CoA <=> 2-Methylacetoacetyl-CoA. Propanoyl-CoA + Acetyl-CoA <=> CoA + 2-Methylacetoacetyl-CoA (R00927, EC 2.3.1.16). Catalysed by acetyl-CoA acyltransferase: fadA.
- Fumarate <=> L-Aspartate. L-Aspartate <=> Fumarate + Ammonia (R00490, EC 4.3.1.1). Catalysed by aspartate ammonia-lyase: GFH30_08490.
- L-Glutamate <=> L-Glutamine. L-Glutamine + H2O <=> L-Glutamate + Ammonia (R00256, EC 3.5.1.2, 6.3.5.5). Catalysed by glutaminase: GFH30_03645; carbamoyl-phosphate synthase large subunit: carB; carbamoyl-phosphate synthase small subunit: carA.
- L-Glutamate <=> D-Glutamate (R00260, EC 5.1.1.3). Catalysed by glutamate racemase: murI (GFH30_01550).
- 2-Oxoglutarate <=> L-Glutamate. 2 L-Glutamate + NADP+ <=> L-Glutamine + 2-Oxoglutarate + NADPH + H+ (R00114, EC 1.4.1.13). Catalysed by glutamate synthase (NADPH) large chain: gltB; glutamate synthase (NADPH) small chain: GFH30_11765.
- L-Glutamate <=> (S)-1-Pyrroline-5-carboxylate. (S)-1-Pyrroline-5-carboxylate + NAD+ + 2 H2O <=> L-Glutamate + NADH + H+ (R00707, EC 1.2.1.88). Catalysed by RHH-type transcriptional regulator, proline utilization regulon repressor / proline dehydrogenase / delta 1-pyrroline-5-carboxylate dehydrogenase: putA.
- Glyoxylate <=> Glycolate. Glycolate + NADP+ <=> Glyoxylate + NADPH + H+ (R00465, EC 1.1.1.79). Catalysed by glyoxylate/hydroxypyruvate/2-ketogluconate reductase: GFH30_05210.
- (4R)-4-Hydroxy-2-oxoglutarate <=> L-erythro-4-Hydroxyglutamate. L-erythro-4-Hydroxyglutamate + 2-Oxoglutarate <=> (4R)-4-Hydroxy-2-oxoglutarate + L-Glutamate (R05052, EC 2.6.1.1). Catalysed by aspartate aminotransferase: GFH30_08665.
- L-erythro-4-Hydroxyglutamate <=> L-1-Pyrroline-3-hydroxy-5-carboxylate. L-1-Pyrroline-3-hydroxy-5-carboxylate + NAD+ + 2 H2O <=> L-erythro-4-Hydroxyglutamate + NADH + H+ (R04444, EC 1.2.1.88). Catalysed by RHH-type transcriptional regulator, proline utilization regulon repressor / proline dehydrogenase / delta 1-pyrroline-5-carboxylate dehydrogenase: putA.
- L-erythro-4-Hydroxyglutamate <=> L-1-Pyrroline-3-hydroxy-5-carboxylate. L-1-Pyrroline-3-hydroxy-5-carboxylate + NADP+ + 2 H2O <=> L-erythro-4-Hydroxyglutamate + NADPH + H+ (R04445, EC 1.2.1.88). Catalysed by RHH-type transcriptional regulator, proline utilization regulon repressor / proline dehydrogenase / delta 1-pyrroline-5-carboxylate dehydrogenase: putA.
- L-erythro-4-Hydroxyglutamate <=> L-4-Hydroxyglutamate semialdehyde. L-erythro-4-Hydroxyglutamate + NADH + H+ <=> L-4-Hydroxyglutamate semialdehyde + NAD+ + H2O (R05051, EC 1.2.1.88). Catalysed by RHH-type transcriptional regulator, proline utilization regulon repressor / proline dehydrogenase / delta 1-pyrroline-5-carboxylate dehydrogenase: putA.
- Hydroxypyruvate <=> 2-Hydroxy-3-oxopropanoate (R01394, EC 5.3.1.22). Catalysed by hydroxypyruvate isomerase: GFH30_10810.
- Acetate <=> Acetyl adenylate. ATP + Acetate <=> Diphosphate + Acetyl adenylate (R00316, EC 6.2.1.1). Catalysed by acetyl-CoA synthetase: acs.
- Acetyl adenylate <=> Acetyl-CoA. Acetyl adenylate + CoA <=> AMP + Acetyl-CoA (R00236, EC 6.2.1.1). Catalysed by acetyl-CoA synthetase: acs.
- Acetaldehyde <=> Acetate. Acetaldehyde + NAD+ + H2O <=> Acetate + NADH + H+ (R00710, EC 1.2.1.3). Catalysed by aldehyde dehydrogenase (NAD+): GFH30_07605.
- Acetaldehyde <=> Acetate. Acetaldehyde + NADP+ + H2O <=> Acetate + NADPH + H+ (R00711, EC 1.2.1.-). Catalysed by aldehyde dehydrogenase: GFH30_12745.
- Acetyl phosphate <=> Acetate. Acetyl phosphate + H2O <=> Acetate + Orthophosphate (R00317, EC 3.6.1.7). Catalysed by acylphosphatase: GFH30_07905.
- Pyruvate <=> Acetyl-CoA. Pyruvate + CoA + NAD+ <=> Acetyl-CoA + CO2 + NADH + H+ (R00209, EC 1.2.1.104). Catalysed by pyruvate dehydrogenase E1 component: aceE (GFH30_00630); dihydrolipoyl dehydrogenase: lpdA, GFH30_10950; pyruvate dehydrogenase E2 component (dihydrolipoyllysine-residue acetyltransferase): GFH30_00635.
- Pyruvate <=> L-Cysteine. L-Cysteine + H2O <=> Hydrogen sulfide + Pyruvate + Ammonia (R00782, EC 4.4.1.13). Catalysed by cysteine-S-conjugate beta-lyase: GFH30_11325.
- L-Cystine <=> Thiocysteine. L-Cystine + H2O <=> Pyruvate + Ammonia + Thiocysteine (R02408, EC 4.4.1.13). Catalysed by cysteine-S-conjugate beta-lyase: GFH30_11325.
- L-Cysteate <=> 3-Sulfopyruvate. L-Cysteate + 2-Oxoglutarate <=> 3-Sulfopyruvate + L-Glutamate (R02433, EC 2.6.1.1). Catalysed by aspartate aminotransferase: GFH30_08665.
- D-Alanine <=> D-Alanyl-D-alanine. ATP + 2 D-Alanine <=> ADP + Orthophosphate + D-Alanyl-D-alanine (R01150, EC 6.3.2.4). Catalysed by D-alanine-D-alanine ligase: GFH30_00595.
- Pyruvate <=> Mercaptopyruvate. Mercaptopyruvate + Thioredoxin <=> Hydrogen sulfide + Pyruvate + Thioredoxin disulfide (R03105, EC 2.8.1.2). Catalysed by thiosulfate/3-mercaptopyruvate sulfurtransferase: GFH30_00370, GFH30_04180.
- 3-Sulfinylpyruvate <=> 3-Sulfino-L-alanine. 3-Sulfino-L-alanine + 2-Oxoglutarate <=> 3-Sulfinylpyruvate + L-Glutamate (R02619, EC 2.6.1.1). Catalysed by aspartate aminotransferase: GFH30_08665.
- L-Cysteine + [Enzyme]-cysteine <=> [Enzyme]-S-sulfanylcysteine. [Enzyme]-cysteine + L-Cysteine <=> [Enzyme]-S-sulfanylcysteine + L-Alanine (R07460, EC 2.8.1.7). Catalysed by cysteine desulfurase: GFH30_06025.
- Mercaptopyruvate <=> L-Cysteine. L-Cysteine + 2-Oxoglutarate <=> Mercaptopyruvate + Glutamate (R00896, EC 2.6.1.1). Catalysed by aspartate aminotransferase: GFH30_08665.
- Oxaloacetate <=> L-Aspartate. L-Aspartate + H2O + Oxygen <=> Oxaloacetate + Ammonia + Hydrogen peroxide (R00357, EC 1.4.3.16). Catalysed by L-aspartate oxidase: nadB.
- Glyoxylate <=> Glycolate. Glycolate + NAD+ <=> Glyoxylate + NADH + H+ (R00717, EC 1.1.1.29). Catalysed by glycerate dehydrogenase: GFH30_01610.
- 2-Oxoglutarate <=> Succinyl-CoA. 2-Oxoglutarate + CoA + NAD+ <=> Succinyl-CoA + CO2 + NADH + H+ (R08549, EC 1.2.1.105). Catalysed by 2-oxoglutarate dehydrogenase E1 component: GFH30_03880; dihydrolipoyl dehydrogenase: lpdA, GFH30_10950; 2-oxoglutarate dehydrogenase E2 component (dihydrolipoamide succinyltransferase): odhB.
- D-Glutamate <=> D-Glutamine. D-Glutamine + H2O <=> D-Glutamate + Ammonia (R01579, EC 3.5.1.2). Catalysed by glutaminase: GFH30_03645.
- 2-Hydroxy-2,4-pentadienoate <=> 2-Hydroxy-6-oxoocta-2,4,7-trienoate. 2-Hydroxy-6-oxoocta-2,4,7-trienoate + H2O <=> 2-Hydroxy-2,4-pentadienoate + Acrylic acid (R05362, EC 3.7.1.9). Catalysed by 2-hydroxymuconate-semialdehyde hydrolase: GFH30_01725.
- 2-Methylpropanoyl-CoA <=> 2-Methylprop-2-enoyl-CoA. 2-Methylpropanoyl-CoA + Acceptor <=> 2-Methylprop-2-enoyl-CoA + Reduced acceptor (R02661, EC 1.3.8.7). Catalysed by acyl-CoA dehydrogenase: GFH30_06845, GFH30_06955.
- 2-Methylprop-2-enoyl-CoA <=> (S)-3-Hydroxyisobutyryl-CoA. 2-Methylprop-2-enoyl-CoA + H2O <=> (S)-3-Hydroxyisobutyryl-CoA (R04224, EC 4.2.1.17). Catalysed by 3-hydroxyacyl-CoA dehydrogenase / enoyl-CoA hydratase / 3-hydroxybutyryl-CoA epimerase: GFH30_10405; 3-hydroxyacyl-CoA dehydrogenase / enoyl-CoA hydratase / 3-hydroxybutyryl-CoA epimerase / enoyl-CoA isomerase: fadB.
- (S)-3-Hydroxyisobutyrate <=> (S)-Methylmalonate semialdehyde. (S)-3-Hydroxyisobutyrate + NAD+ <=> (S)-Methylmalonate semialdehyde + NADH + H+ (R05066, EC 1.1.1.31). Catalysed by 3-hydroxyisobutyrate dehydrogenase: GFH30_04595, GFH30_07095.
- (S)-Methylmalonate semialdehyde <=> Methylmalonate. (S)-Methylmalonate semialdehyde + NAD+ + H2O <=> Methylmalonate + NADH + H+ (R03869, EC 1.2.1.3). Catalysed by aldehyde dehydrogenase (NAD+): GFH30_07605.
- (9Z,12Z,15Z)-Octadecatrienoic acid <=> Phosphatidylcholine. Phosphatidylcholine + H2O <=> 1-Acyl-sn-glycero-3-phosphocholine + (9Z,12Z,15Z)-Octadecatrienoic acid (R07859, EC 3.1.1.4). Catalysed by phospholipase A1/A2: GFH30_06095.
- (9Z,12Z,15Z)-Octadecatrienoic acid <=> Phosphatidylcholine. Phosphatidylcholine + H2O <=> 2-Acyl-sn-glycero-3-phosphocholine + (9Z,12Z,15Z)-Octadecatrienoic acid (R07860, EC 3.1.1.32). Catalysed by phospholipase A1/A2: GFH30_06095.
- Phenylpyruvate <=> 2-Hydroxyphenylacetate. Phenylpyruvate + Oxygen <=> 2-Hydroxyphenylacetate + CO2 (R01372, EC 1.13.11.27). Catalysed by 4-hydroxyphenylpyruvate dioxygenase: hppD.
- 2-Phenylacetamide <=> Phenylacetic acid. 2-Phenylacetamide + H2O <=> Phenylacetic acid + Ammonia (R02540, EC 3.5.1.4). Catalysed by amidase: GFH30_00445, GFH30_06190, GFH30_09140.
- 2,5-Dihydroxybenzoate <=> Maleylpyruvate. 2,5-Dihydroxybenzoate + Oxygen <=> Maleylpyruvate (R02656, EC 1.13.11.4). Catalysed by gentisate 1,2-dioxygenase: GFH30_03350.
- Maleylpyruvate <=> 3-Fumarylpyruvate (R03868, EC 5.2.1.4). Catalysed by maleylpyruvate isomerase: maiA (GFH30_03360).
- 3-Fumarylpyruvate <=> Fumarate + Pyruvate. 3-Fumarylpyruvate + H2O <=> Fumarate + Pyruvate (R01085, EC 3.7.1.20). Catalysed by fumarylpyruvate hydrolase: GFH30_03365.
- Itaconate <=> Itaconyl-CoA. ATP + Itaconate + CoA <=> ADP + Orthophosphate + Itaconyl-CoA (R02404, EC 6.2.1.5). Catalysed by succinyl-CoA synthetase alpha subunit: sucD; succinyl-CoA synthetase beta subunit: sucC.
- GTP <=> GMP. GTP + H2O <=> GMP + Diphosphate (R00426, EC 3.6.1.9). Catalysed by nucleoside triphosphate diphosphatase: mazG.
- GTP <=> Guanosine 3'-diphosphate 5'-triphosphate. ATP + GTP <=> AMP + Guanosine 3'-diphosphate 5'-triphosphate (R00429, EC 2.7.6.5). Catalysed by GTP pyrophosphokinase: GFH30_10775; GTP diphosphokinase / guanosine-3',5'-bis(diphosphate) 3'-diphosphatase: GFH30_11705.
- Guanosine 3'-diphosphate 5'-triphosphate <=> Guanosine 3',5'-bis(diphosphate). Guanosine 3'-diphosphate 5'-triphosphate + H2O <=> Guanosine 3',5'-bis(diphosphate) + Orthophosphate (R03409, EC 3.6.1.11, 3.6.1.40). Catalysed by exopolyphosphatase / guanosine-5'-triphosphate,3'-diphosphate pyrophosphatase: ppx (GFH30_02625).
- Guanosine 3',5'-bis(diphosphate) <=> GDP. Guanosine 3',5'-bis(diphosphate) + H2O <=> GDP + Diphosphate (R00336, EC 3.1.7.2). Catalysed by GTP diphosphokinase / guanosine-3',5'-bis(diphosphate) 3'-diphosphatase: GFH30_11705.
- GTP <=> 3',5'-Cyclic GMP. GTP <=> 3',5'-Cyclic GMP + Diphosphate (R00434, EC 4.6.1.1). Catalysed by adenylate cyclase: GFH30_05995.
- Guanine <=> GMP. GMP + Diphosphate <=> Guanine + 5-Phospho-alpha-D-ribose 1-diphosphate (R01229, EC 2.4.2.22, 2.4.2.8). Catalysed by hypoxanthine phosphoribosyltransferase: hpt (GFH30_13210); xanthine phosphoribosyltransferase: GFH30_11065.
- Xanthine <=> Xanthosine 5'-phosphate. Xanthosine 5'-phosphate + Diphosphate <=> Xanthine + 5-Phospho-alpha-D-ribose 1-diphosphate (R02142, EC 2.4.2.22, 2.4.2.8). Catalysed by hypoxanthine phosphoribosyltransferase: hpt; xanthine phosphoribosyltransferase: GFH30_11065.
- Xanthosine 5'-phosphate <=> Xanthosine. Xanthosine 5'-phosphate + H2O <=> Xanthosine + Orthophosphate (R02719, EC 3.1.3.5). Catalysed by 5'/3'-nucleotidase: surE.
- Xanthosine <=> Xanthine. Xanthosine + Orthophosphate <=> Xanthine + alpha-D-Ribose 1-phosphate (R02297, EC 2.4.2.1). Catalysed by purine/pyrimidine-nucleoside phosphorylase: GFH30_12045.
- dGTP <=> dGMP. dGTP + H2O <=> dGMP + Diphosphate (R01855, EC 3.6.1.-). Catalysed by XTP/dITP diphosphohydrolase: rdgB (GFH30_02070).
- dGTP <=> Deoxyguanosine. dGTP + H2O <=> Deoxyguanosine + Triphosphate (R01856, EC 3.1.5.1). Catalysed by dGTPase: GFH30_08900.
- Deoxyguanosine <=> dGMP. dGMP + H2O <=> Deoxyguanosine + Orthophosphate (R01968, EC 3.1.3.5). Catalysed by 5'/3'-nucleotidase: surE.
- Dihydrofolate <=> Folate. Dihydrofolate + NAD+ <=> Folate + NADH + H+ (R02235, EC 1.5.1.3). Catalysed by dihydrofolate reductase: GFH30_02005.
- Folate <=> Tetrahydrofolate. Tetrahydrofolate + 2 NAD+ <=> Folate + 2 NADH + 2 H+ (R00937, EC 1.5.1.3). Catalysed by dihydrofolate reductase: GFH30_02005.
- Tetrahydrofolate <=> 10-Formyltetrahydrofolate. 10-Formyltetrahydrofolate + H2O <=> Formate + Tetrahydrofolate (R00944, EC 3.5.1.10). Catalysed by formyltetrahydrofolate deformylase: purU (GFH30_01970).
- Folinic acid <=> 5,10-Methenyltetrahydrofolate. ATP + Folinic acid + H+ <=> ADP + Orthophosphate + 5,10-Methenyltetrahydrofolate (R02301, EC 6.3.3.2). Catalysed by 5-formyltetrahydrofolate cyclo-ligase: GFH30_04125.
- Tetrahydrofolate <=> 10-Formyltetrahydrofolate. L-Methionyl-tRNA + 10-Formyltetrahydrofolate <=> Tetrahydrofolate + N-Formylmethionyl-tRNA (R03940, EC 2.1.2.9). Catalysed by methionyl-tRNA formyltransferase: GFH30_13075.
- Tetrahydrofolate <=> 5,10-Methenyltetrahydrofolate. 5'-Phosphoribosylglycinamide + 5,10-Methenyltetrahydrofolate + H2O <=> 5'-Phosphoribosyl-N-formylglycinamide + Tetrahydrofolate (R04326, EC 2.1.2.2). Catalysed by phosphoribosylglycinamide formyltransferase 1: GFH30_09015.
- Folate <=> Tetrahydrofolate. Tetrahydrofolate + 2 NADP+ <=> Folate + 2 NADPH + 2 H+ (R00940, EC 1.5.1.3). Catalysed by dihydrofolate reductase: GFH30_02005.
- Dihydrofolate <=> Folate. Dihydrofolate + NADP+ <=> Folate + NADPH + H+ (R02236, EC 1.5.1.3). Catalysed by dihydrofolate reductase: GFH30_02005.
- Thiosulfate <=> Sulfite. Thiosulfate + Cyanide ion <=> Sulfite + Thiocyanate (R01931, EC 2.8.1.1). Catalysed by thiosulfate/3-mercaptopyruvate sulfurtransferase: GFH30_00370, GFH30_04180.
- P1,P4-Bis(5'-adenosyl)tetraphosphate <=> ADP. P1,P4-Bis(5'-adenosyl)tetraphosphate + H2O <=> 2 ADP (R00125, EC 3.6.1.41). Catalysed by bis(5'-nucleosyl)-tetraphosphatase (symmetrical): GFH30_10480.
- Adenosine <=> Adenine. Adenosine + Orthophosphate <=> Adenine + alpha-D-Ribose 1-phosphate (R01561, EC 2.4.2.1). Catalysed by purine-nucleoside/S-methyl-5'-thioadenosine phosphorylase / adenosine deaminase: pgeF; purine/pyrimidine-nucleoside phosphorylase: GFH30_12045.
- AMP <=> Adenine. AMP + Diphosphate <=> Adenine + 5-Phospho-alpha-D-ribose 1-diphosphate (R00190, EC 2.4.2.7). Catalysed by adenine phosphoribosyltransferase: GFH30_03770.
- ATP <=> AMP. ATP + H2O <=> AMP + Diphosphate (R00087, EC 3.6.1.9). Catalysed by nucleoside triphosphate diphosphatase: mazG.
- ATP <=> 3',5'-Cyclic AMP. ATP <=> 3',5'-Cyclic AMP + Diphosphate (R00089, EC 4.6.1.1). Catalysed by adenylate cyclase: GFH30_05995.
- 3',5'-Cyclic AMP <=> AMP. 3',5'-Cyclic AMP + H2O <=> AMP (R00191, EC 3.1.4.53). Catalysed by 3',5'-cyclic-AMP phosphodiesterase: GFH30_12115.
- dADP <=> dAMP. ATP + dAMP <=> ADP + dADP (R01547, EC 2.7.4.3). Catalysed by adenylate kinase: GFH30_04080.
- dAMP <=> Deoxyadenosine. dAMP + H2O <=> Deoxyadenosine + Orthophosphate (R02088, EC 3.1.3.5). Catalysed by 5'/3'-nucleotidase: surE.
- Dimethyl sulfone <=> Methanesulfonic acid. Dimethyl sulfone + 2 Reduced FMN + 2 Oxygen <=> Methanesulfonic acid + Formaldehyde + 2 FMN + 2 H2O (R10203, EC 1.14.14.35). Catalysed by dimethylsulfone monooxygenase: sfnG (GFH30_00745).
- Methanesulfonic acid <=> Sulfite. Methanesulfonic acid + Reduced FMN + Oxygen <=> FMN + Sulfite + H2O + Formaldehyde (R10206, EC 1.14.14.34, 1.14.14.5). Catalysed by FMN reductase: msuE (GFH30_00750); alkanesulfonate monooxygenase: ssuD (GFH30_00190), GFH30_04185.
- Cob(I)yrinate a,c diamide <=> Adenosyl cobyrinate a,c diamide. Cob(I)yrinate a,c diamide + ATP <=> Adenosyl cobyrinate a,c diamide + Triphosphate (R05220, EC 2.5.1.17). Catalysed by cob(I)alamin adenosyltransferase: GFH30_10690.
- 1-(5'-Phosphoribosyl)-5-amino-4-imidazolecarboxamide <=> 5-Amino-4-imidazolecarboxyamide. 1-(5'-Phosphoribosyl)-5-amino-4-imidazolecarboxamide + Diphosphate <=> 5-Amino-4-imidazolecarboxyamide + 5-Phospho-alpha-D-ribose 1-diphosphate (R04378, EC 2.4.2.7). Catalysed by adenine phosphoribosyltransferase: GFH30_03770.
- Hypoxanthine <=> Adenine. Adenine + H2O <=> Hypoxanthine + Ammonia (R01244, EC 3.5.4.2). Catalysed by adenine deaminase: GFH30_08290.
- IMP <=> Hypoxanthine. IMP + Diphosphate <=> Hypoxanthine + 5-Phospho-alpha-D-ribose 1-diphosphate (R01132, EC 2.4.2.8). Catalysed by hypoxanthine phosphoribosyltransferase: hpt.
- Dimethylallyl diphosphate <=> tRNA containing 6-isopentenyladenosine. Dimethylallyl diphosphate + tRNA adenine <=> Diphosphate + tRNA containing 6-isopentenyladenosine (R01122, EC 2.5.1.75). Catalysed by tRNA dimethylallyltransferase: miaA (GFH30_07790).
- D-Fructose 1-phosphate <=> Glycerone phosphate. D-Fructose 1-phosphate <=> Glycerone phosphate + D-Glyceraldehyde (R02568, EC 4.1.2.13). Catalysed by fructose-bisphosphate aldolase, class II: GFH30_05905.
- CTP <=> CMP. CTP + H2O <=> CMP + Diphosphate (R00515, EC 3.6.1.9, 3.6.1.-). Catalysed by nucleoside triphosphate diphosphatase: mazG; nucleoside triphosphate pyrophosphatase: GFH30_03500.
- CMP <=> Cytidine. CMP + H2O <=> Cytidine + Orthophosphate (R00511, EC 3.1.3.5). Catalysed by 5'/3'-nucleotidase: surE.
- Cytidine <=> Cytosine. Cytidine + Orthophosphate <=> Cytosine + alpha-D-Ribose 1-phosphate (R02296, EC 2.4.2.2). Catalysed by purine/pyrimidine-nucleoside phosphorylase: GFH30_12045.
- CDP <=> CMP. ATP + CMP <=> ADP + CDP (R00512, EC 2.7.4.25). Catalysed by CMP/dCMP kinase: GFH30_07655.
- dCTP <=> dUTP. dCTP + H2O <=> dUTP + Ammonia (R02325, EC 3.5.4.13). Catalysed by dCTP deaminase: GFH30_09940.
- dUDP <=> dUMP. ATP + dUMP <=> ADP + dUDP (R02098, EC 2.7.4.9). Catalysed by dTMP kinase: GFH30_08760.
- L-Serine <=> 5,10-Methylenetetrahydromethanopterin. L-Serine + 5,6,7,8-Tetrahydromethanopterin <=> 5,10-Methylenetetrahydromethanopterin + Glycine + H2O (R09099, EC 2.1.2.1). Catalysed by glycine hydroxymethyltransferase: GFH30_08445.
- N-Acetyl-D-glucosamine <=> N-Acetyl-alpha-D-glucosamine 1-phosphate. N-Acetyl-D-glucosamine + ATP <=> N-Acetyl-alpha-D-glucosamine 1-phosphate + ADP (R08968, EC 2.7.1.162, 2.7.1.-). Catalysed by N-acetylmuramate 1-kinase: GFH30_07770.
- Chitobiose <=> N-Acetyl-D-glucosamine. Chitobiose + H2O <=> 2 N-Acetyl-D-glucosamine (R00022, EC 3.2.1.52). Catalysed by beta-N-acetylhexosaminidase: nagZ (GFH30_02160).
- Uroporphyrinogen I <=> Coproporphyrinogen I. Uroporphyrinogen I <=> Coproporphyrinogen I + 4 CO2 (R04972, EC 4.1.1.37). Catalysed by uroporphyrinogen decarboxylase: GFH30_04435.
- Heme <=> Heme O. Heme + H2O + trans,trans-Farnesyl diphosphate <=> Heme O + Diphosphate (R07411, EC 2.5.1.141). Catalysed by heme o synthase: cyoE (GFH30_07405).
- Hydroxyproline <=> L-1-Pyrroline-3-hydroxy-5-carboxylate. Hydroxyproline + NAD+ <=> L-1-Pyrroline-3-hydroxy-5-carboxylate + NADH + H+ (R03291, EC 1.5.1.2). Catalysed by pyrroline-5-carboxylate reductase: GFH30_02640.
- Hydroxyproline <=> L-1-Pyrroline-3-hydroxy-5-carboxylate. Hydroxyproline + NADP+ <=> L-1-Pyrroline-3-hydroxy-5-carboxylate + NADPH + H+ (R03293, EC 1.5.1.2). Catalysed by pyrroline-5-carboxylate reductase: GFH30_02640.
- alpha-D-Ribose 1-phosphate <=> D-Ribose 5-phosphate (R01057, EC 5.4.2.2). Catalysed by phosphomannomutase / phosphoglucomutase: GFH30_03130.
- UMP <=> UTP. UTP + H2O <=> UMP + Diphosphate (R00662, EC 3.6.1.9, 3.6.1.-). Catalysed by nucleoside triphosphate diphosphatase: mazG; nucleoside triphosphate pyrophosphatase: GFH30_03500.
- UMP <=> Uridine. UMP + H2O <=> Uridine + Orthophosphate (R00963, EC 3.1.3.5). Catalysed by 5'/3'-nucleotidase: surE.
- UMP <=> Uracil. UMP + Diphosphate <=> Uracil + 5-Phospho-alpha-D-ribose 1-diphosphate (R00966, EC 2.4.2.9). Catalysed by uracil phosphoribosyltransferase: upp (GFH30_10065).
- Thiamin diphosphate <=> Thiamin monophosphate. Thiamin diphosphate + H2O <=> Thiamin monophosphate + Orthophosphate (R00615, EC 3.6.1.-). Catalysed by ribosome biogenesis GTPase / thiamine phosphate phosphatase: rsgA.
- Thiamin diphosphate <=> Thiamin triphosphate. Thiamin diphosphate + ADP <=> Thiamin triphosphate + AMP (R11319, EC 2.7.4.3). Catalysed by adenylate kinase: GFH30_04080.
- Inositol 1-phosphate <=> myo-Inositol. Inositol 1-phosphate + H2O <=> myo-Inositol + Orthophosphate (R01185, EC 3.1.3.25). Catalysed by myo-inositol-1(or 4)-monophosphatase: GFH30_11430.
- Menaquinone <=> Menaquinol. Menaquinone + H+ + NADH <=> Menaquinol + NAD+ (R02964, EC 1.6.5.2). Catalysed by NAD(P)H dehydrogenase (quinone): GFH30_09435, wrbA (GFH30_11075); NAD(P)H dehydrogenase (quinone): GFH30_04680.
- 2-Polyprenyl-6-methoxyphenol <=> 2-Polyprenyl-6-methoxy-1,4-benzoquinone. 2-Polyprenyl-6-methoxyphenol + Oxygen <=> 2-Polyprenyl-6-methoxy-1,4-benzoquinone + H2O (R08773, EC 1.14.13.-). Catalysed by 2-octaprenyl-6-methoxyphenol hydroxylase: ubiH.
- 2-Polyprenyl-6-methoxy-1,4-benzoquinone <=> 2-Polyprenyl-3-methyl-6-methoxy-1,4-benzoquinone. 2-Polyprenyl-6-methoxy-1,4-benzoquinone + S-Adenosyl-L-methionine <=> 2-Polyprenyl-3-methyl-6-methoxy-1,4-benzoquinone + S-Adenosyl-L-homocysteine (R08774). Catalysed by demethylmenaquinone methyltransferase / 2-methoxy-6-polyprenyl-1,4-benzoquinol methylase: ubiE.
- 2-Polyprenyl-3-methyl-6-methoxy-1,4-benzoquinone <=> 2-Polyprenyl-3-methyl-5-hydroxy-6-methoxy-1,4-benzoquinone. 2-Polyprenyl-3-methyl-6-methoxy-1,4-benzoquinone + Reduced acceptor + Oxygen <=> 2-Polyprenyl-3-methyl-5-hydroxy-6-methoxy-1,4-benzoquinone + Acceptor + H2O (R08775, EC 1.14.13.-). Catalysed by 3-demethoxyubiquinol 3-hydroxylase: coq7.
- Links Ubiquinol and Ubiquinone. 2 Ubiquinol + Oxygen + 4 H+ <=> 2 Ubiquinone + 2 H2O + 4 H+ (R11325, EC 7.1.1.7). Catalysed by cytochrome bd ubiquinol oxidase subunit I: GFH30_07120; cytochrome bd ubiquinol oxidase subunit II: cydB (GFH30_07125).
- Links Ubiquinol and Ubiquinone. 2 Ubiquinol + Oxygen + 8 H+ <=> 2 Ubiquinone + 2 H2O + 8 H+ (R11335, EC 7.1.1.3). Catalysed by cytochrome o ubiquinol oxidase subunit II: cyoA (GFH30_07385).
- meso-2,6-Diaminoheptanedioate <=> UDP-N-acetylmuramoyl-L-alanyl-gamma-D-glutamyl-meso-2,6-diaminopimelate. ATP + UDP-N-acetylmuramoyl-L-alanyl-D-glutamate + meso-2,6-Diaminoheptanedioate <=> ADP + Orthophosphate + UDP-N-acetylmuramoyl-L-alanyl-gamma-D-glutamyl-meso-2,6-diaminopimelate (R02788, EC 6.3.2.13). Catalysed by UDP-N-acetylmuramoyl-L-alanyl-D-glutamate--2,6-diaminopimelate ligase: GFH30_11835.
- UDP-N-acetylmuramoyl-L-alanyl-gamma-D-glutamyl-meso-2,6-diaminopimelate <=> UDP-N-acetylmuramoyl-L-alanyl-D-glutamyl-6-carboxy-L-lysyl-D-alanyl-D-alanine. ATP + UDP-N-acetylmuramoyl-L-alanyl-gamma-D-glutamyl-meso-2,6-diaminopimelate + D-Alanyl-D-alanine <=> ADP + Orthophosphate + UDP-N-acetylmuramoyl-L-alanyl-D-glutamyl-6-carboxy-L-lysyl-D-alanyl-D-alanine (R04617, EC 6.3.2.10). Catalysed by UDP-N-acetylmuramoyl-tripeptide--D-alanyl-D-alanine ligase: murF (GFH30_11830).
- UDP-N-acetylmuramoyl-L-alanyl-D-glutamyl-6-carboxy-L-lysyl-D-alanyl-D-alanine <=> Undecaprenyl-diphospho-N-acetylmuramoyl-L-alanyl-D-glutamyl-meso-2,6-diaminopimeloyl-D-alanyl-D-alanine. UDP-N-acetylmuramoyl-L-alanyl-D-glutamyl-6-carboxy-L-lysyl-D-alanyl-D-alanine + di-trans,poly-cis-Undecaprenyl phosphate <=> UMP + Undecaprenyl-diphospho-N-acetylmuramoyl-L-alanyl-D-glutamyl-meso-2,6-diaminopimeloyl-D-alanyl-D-alanine (R05630, EC 2.7.8.13). Catalysed by phospho-N-acetylmuramoyl-pentapeptide-transferase: GFH30_11825.
- Undecaprenyl-diphospho-N-acetylmuramoyl-L-alanyl-D-glutamyl-meso-2,6-diaminopimeloyl-D-alanyl-D-alanine <=> Undecaprenyl-diphospho-N-acetylmuramoyl-(N-acetylglucosamine)-L-alanyl-D-glutamyl-meso-2,6-diaminopimeloyl-D-alanyl-D-alanine. Undecaprenyl-diphospho-N-acetylmuramoyl-L-alanyl-D-glutamyl-meso-2,6-diaminopimeloyl-D-alanyl-D-alanine + UDP-N-acetyl-alpha-D-glucosamine <=> Undecaprenyl-diphospho-N-acetylmuramoyl-(N-acetylglucosamine)-L-alanyl-D-glutamyl-meso-2,6-diaminopimeloyl-D-alanyl-D-alanine + UDP (R05032, EC 2.4.1.227). Catalysed by UDP-N-acetylglucosamine--N-acetylmuramyl-(pentapeptide) pyrophosphoryl-undecaprenol N-acetylglucosamine transferase: murG (GFH30_00585).
- UDP-glucose <=> D-Glucose 1-phosphate. UDP-glucose + H2O <=> UMP + D-Glucose 1-phosphate (R00287, EC 3.6.1.9). Catalysed by nucleoside triphosphate diphosphatase: mazG.
- UDP-glucose <=> alpha,alpha'-Trehalose 6-phosphate. UDP-glucose + alpha-D-Glucose 6-phosphate <=> UDP + alpha,alpha'-Trehalose 6-phosphate (R02737, EC 2.4.1.15). Catalysed by trehalose 6-phosphate synthase: GFH30_06555.
- alpha,alpha'-Trehalose 6-phosphate <=> alpha,alpha-Trehalose. alpha,alpha'-Trehalose 6-phosphate + H2O <=> alpha,alpha-Trehalose + Orthophosphate (R02778, EC 3.1.3.12). Catalysed by trehalose 6-phosphate phosphatase: otsB (GFH30_06550).
- D-Glucuronolactone <=> D-Glucarate. D-Glucuronolactone + NAD+ + 2 H2O <=> D-Glucarate + NADH + H+ (R02957, EC 1.2.1.3). Catalysed by aldehyde dehydrogenase (NAD+): GFH30_07605.
- O-Succinyl-L-homoserine <=> L-Homocysteine. O-Succinyl-L-homoserine + Hydrogen sulfide <=> L-Homocysteine + Succinate (R01288, EC 2.5.1.-). Catalysed by O-succinylhomoserine sulfhydrylase: GFH30_07085.
- Indole-3-acetaldehyde <=> Indole-3-acetate. Indole-3-acetaldehyde + NAD+ + H2O <=> Indole-3-acetate + NADH + H+ (R02678, EC 1.2.1.3). Catalysed by aldehyde dehydrogenase (NAD+): GFH30_07605.
- (Indol-3-yl)acetamide <=> Indole-3-acetate. (Indol-3-yl)acetamide + H2O <=> Indole-3-acetate + Ammonia (R03096, EC 3.5.1.4). Catalysed by amidase: GFH30_00445, GFH30_06190, GFH30_09140.
- 3-Hydroxyanthranilate <=> Cinnavalininate. 2 3-Hydroxyanthranilate + 4 Oxygen <=> Cinnavalininate + 2 Superoxide + 2 Hydrogen peroxide + 2 H+ (R02670, EC 1.11.1.6). Catalysed by catalase: GFH30_01775, katE (GFH30_06585).
- Nicotinate D-ribonucleotide <=> Nicotinate. Nicotinate D-ribonucleotide + Diphosphate + ADP + Orthophosphate <=> Nicotinate + 5-Phospho-alpha-D-ribose 1-diphosphate + ATP + H2O + H+ (R01724, EC 6.3.4.21). Catalysed by nicotinate phosphoribosyltransferase: pncB (GFH30_00365).
- Nicotinate <=> Nicotinamide. Nicotinamide + H2O <=> Nicotinate + Ammonia (R01268, EC 3.5.1.19). Catalysed by nicotinamidase/pyrazinamidase: pncA (GFH30_00315).
- Nicotinate D-ribonucleotide <=> Deamino-NAD+. Deamino-NAD+ + H2O <=> AMP + Nicotinate D-ribonucleotide (R03004, EC 3.6.1.22, 3.6.1.9). Catalysed by NAD+ diphosphatase: nudC (GFH30_04305); nucleoside triphosphate diphosphatase: mazG.
- Nicotinate D-ribonucleotide <=> Nicotinate D-ribonucleoside. Nicotinate D-ribonucleotide + H2O <=> Nicotinate D-ribonucleoside + Orthophosphate (R03346, EC 3.1.3.5). Catalysed by 5'/3'-nucleotidase: surE.
- NAD+ <=> NADP+. ATP + NAD+ <=> ADP + NADP+ (R00104, EC 2.7.1.23). Catalysed by NAD+ kinase: GFH30_08355.
- NAD+ <=> NADP+. NADPH + NAD+ <=> NADP+ + NADH (R00112, EC 1.6.1.1). Catalysed by NAD(P) transhydrogenase: GFH30_04610.

This pathway is Metabolic pathways - Acinetobacter wanghuae.
KEGG pathway awg01100
